Cardiolipin Biosynthesis CL(8:0/20:0/20:0/25:0) (SMP0245863)

Organism: Homo sapiens
Category: Metabolite Pathway / Metabolic

Description:
Cardiolipin (CL) is an important component of the inner mitochondrial membrane where it constitutes about 20% of the total lipid composition. It is essential for the optimal function of numerous enzymes that are involved in mitochondrial energy metabolism (Wikipedia). Cardiolipin biosynthesis occurs mainly in the mitochondria, but there also exists an alternative synthesis route for CDP-diacylglycerol that takes place in the endoplasmic reticulum. This second route may supplement this pathway. All membrane-localized enzymes are coloured dark green in the image. First, dihydroxyacetone phosphate (or glycerone phosphate) from glycolysis is used by the cytosolic enzyme glycerol-3-phosphate dehydrogenase [NAD(+)] to synthesize sn-glycerol 3-phosphate. Second, the mitochondrial outer membrane enzyme glycerol-3-phosphate acyltransferase esterifies an acyl-group to the sn-1 position of sn-glycerol 3-phosphate to form 1-acyl-sn-glycerol 3-phosphate (lysophosphatidic acid or LPA). Third, the enzyme 1-acyl-sn-glycerol-3-phosphate acyltransferase converts LPA into phosphatidic acid (PA or 1,2-diacyl-sn-glycerol 3-phosphate) by esterifying an acyl-group to the sn-2 position of the glycerol backbone. PA is then transferred to the inner mitochondrial membrane to continue cardiolipin synthesis. Fourth, magnesium-dependent phosphatidate cytidylyltransferase catalyzes the conversion of PA into CDP-diacylglycerol. Fifth, CDP-diacylglycerol--glycerol-3-phosphate 3-phosphatidyltransferase synthesizes phosphatidylglycerophosphate (PGP). Sixth, phosphatidylglycerophosphatase and protein-tyrosine phosphatase dephosphorylates PGP to form phosphatidylglycerol (PG). Last, cardiolipin synthase catalyzes the synthesis of cardiolipin by transferring a phosphatidyl group from a second CDP-diacylglycerol to PG. It requires a divalent metal cation cofactor.

Proteins:
Glycerol-3-phosphate dehydrogenase [NAD(+)], cytoplasmic (GPD1, P21695); 1-Acyl-sn-glycerol-3-phosphate acyltransferase epsilon (AGPAT5, Q9NUQ2); Phosphatidate cytidylyltransferase 2 (CDS2, O95674); CDP-diacylglycerol--glycerol-3-phosphate 3-phosphatidyltransferase, mitochondrial (PGS1, Q32NB8); Phosphatidylglycerophosphatase and protein-tyrosine phosphatase 1 (PTPMT1, Q8WUK0); Cardiolipin synthase (CRLS1, Q9UJA2); Glycerol-3-phosphate acyltransferase

Genes in the diagram:
GPAM

Metabolites:
CDP-DG(20:0/25:0); Coenzyme A; Cytidine monophosphate; Cytidine triphosphate; Dihydroxyacetone phosphate; Eicosanoyl-CoA; Glycerol 3-phosphate; Hydrogen Ion; LysoPA(8:0/0:0); NAD; NADH; Octanoyl-CoA; PA(8:0/20:0); PG(16:0/16:0); Phosphate; Pyrophosphate; Water

Reactions among these elements:
1. Dihydroxyacetone phosphate + NADH => Glycerol 3-phosphate + NAD; catalysed by Glycerol-3-phosphate dehydrogenase [NAD(+)], cytoplasmic (GPD1)
2. Octanoyl-CoA + Glycerol 3-phosphate => Coenzyme A + LysoPA(8:0/0:0); catalysed by Glycerol-3-phosphate acyltransferase (GPAM)

References:
PMID 16678169, PMID 21173190, PMID 22409430, PMID 18238778, PMID 16460752, PMID 24549054, PMID 7772607, PMID 14702039, PMID 17974005